Lysine metabolism in Enterococcus faecalis T1
Subsystem of AGORA2 Enterococcus faecalis T1, a genome-scale metabolic model of Enterococcus faecalis T1, version 2.01. It holds 11 reactions and 16 genes.

reaction | equation | compartment | EC | gene rule | PMID
Lysine biosynthesis AAA pathway 2/AcetylCoA to Lysine | N2-Acetyl-L-aminoadipyl-delta-phosphate + Nicotinamide adenine dinucleotide phosphate - reduced -> N2-Acetyl-L-aminoadipate semialdehyde + Nicotinamide adenine dinucleotide phosphate + hydrogenphosphate | cytosol | - | EFAG_RS18545 or WP_002381968.1 | -
N2-(D-1-carboxylethyl)-L-lysine:NADP+ oxidoreductase (L-lysine-forming) | Water + Lysopine + Nicotinamide adenine dinucleotide phosphate <-> proton + L-lysine + Nicotinamide adenine dinucleotide phosphate - reduced + Pyruvate | cytosol | - | EFAG_RS13585 or WP_002355848.1 or EFAG_RS10070 or WP_002356728.1 | -
lysine decarboxylase | proton + L-lysine -> 1,5-Diaminopentane + Carbon dioxide | cytosol | 4.1.1.18 | - | -
4-hydroxy-tetrahydrodipicolinate synthase | L-Aspartate 4-semialdehyde + Pyruvate <-> 4-hydroxy-tetrahydrodipicolinate + Water + proton | cytosol | - | 565636.4.2206.peg or 565636.4.492.peg or 565636.4.921.peg | -
4-hydroxy-tetrahydrodipicolinate reductase | 4-hydroxy-tetrahydrodipicolinate + proton + Nicotinamide adenine dinucleotide - reduced <-> Water + Nicotinamide adenine dinucleotide + 2,3,4,5-Tetrahydrodipicolinate | cytosol | - | 565636.4.1858.peg | -
L,L-diaminopimelate aminotransferase (irreversible) | L-glutamate + Water + proton + 2,3,4,5-Tetrahydrodipicolinate -> LL-2,6-Diaminoheptanedioate + 2-Oxoglutarate | cytosol | - | 565636.4.2249.peg | -
diaminopimelate epimerase | LL-2,6-Diaminoheptanedioate <-> meso-2,6-Diaminoheptanedioate | cytosol | 5.1.1.7 | WP_002355347.1 or EFAG_RS08165 | -
Acetyl-L,L-diaminopimelate aminotransferase | 2-Oxoglutarate + N6-Acetyl-LL-2,6-diaminoheptanedioate <-> N Acetyl L 2 amino 6 oxopimelate + L-glutamate | cytosol | 2.6.1.- | 565636.4.2248.peg | -
2,3,4,5-Tetrahydrodipicolinate:NAD+ oxidoreductase | Nicotinamide adenine dinucleotide + 2,3,4,5-Tetrahydrodipicolinate <-> 2,3-Dihydrodipicolinate + proton + Nicotinamide adenine dinucleotide - reduced | cytosol | - | WP_002381057.1 | -
dihydrodipicolinate reductase (NADPH) | 2,3-Dihydrodipicolinate + proton + Nicotinamide adenine dinucleotide phosphate - reduced -> Nicotinamide adenine dinucleotide phosphate + 2,3,4,5-Tetrahydrodipicolinate | cytosol | 1.3.1.26 | WP_002381057.1 | -
N-acetyl-L,L-diaminopimelate deacetylase irreversible | Water + N6-Acetyl-LL-2,6-diaminoheptanedioate -> LL-2,6-Diaminoheptanedioate + Acetate | cytosol | - | 565636.4.878_17.peg | -

Genes: 565636.4.2249.peg, 565636.4.1858.peg, 565636.4.2206.peg, 565636.4.492.peg, 565636.4.921.peg, EFAG_RS18545, WP_002381968.1, 565636.4.2248.peg, EFAG_RS13585, WP_002355848.1, EFAG_RS10070, WP_002356728.1, 565636.4.878_17.peg, WP_002355347.1, EFAG_RS08165, WP_002381057.1